One subsystem of m9-EX_ac_e:3.33-deletion_CraContext_Model (extrevaro/e-merlin), a genome-scale metabolic model of Escherichia coli str. K-12 substr. MG1655: 17 reactions and 19 genes.
The model file names no subsystems; reactions are grouped by the subsystem or pathway that their identifiers have in BiGG, VMH, KEGG or MetaCyc, so a group may be only a fragment of its pathway.

1. Aspartate kinase, EC 2.7.2.4
   L-Aspartate + ATP C10H12N5O13P3 <-> ADP C10H12N5O10P2 + 4-Phospho-L-aspartate  (cytosol)
   Genes: thrA or metL or lysC

2. Aspartate-semialdehyde dehydrogenase, EC 1.2.1.11
   L-Aspartate 4-semialdehyde + NADP+ + Phosphate <-> 4-Phospho-L-aspartate + H+ + NADPH  (cytosol)
   Genes: asd

3. Aminopropanol dehydrogenase reversible, EC 1.1.1.75, 2.3.1.37
   Aminoacetone + H+ + NADH <-> 1-Aminopropan-2-ol + NAD+  (cytosol)
   Genes: gldA

4. Homoserine dehydrogenase (NADPH), EC 1.1.1.3
   L-Homoserine + NADP+ <-> L-Aspartate 4-semialdehyde + H+ + NADPH  (cytosol)
   Genes: thrA or metL

5. Dihydrodipicolinate synthase
   L-Aspartate 4-semialdehyde + Pyruvate -> 2,3-Dihydrodipicolinate + H+ + 2 H2O  (cytosol)
   Genes: dapA

6. Dihydrodipicolinate reductase (NADPH), EC 1.3.1.26
   2,3-Dihydrodipicolinate + H+ + NADPH -> NADP+ + 2,3,4,5-Tetrahydrodipicolinate  (cytosol)
   Genes: dapB

7. Tetrahydrodipicolinate succinylase, EC 2.3.1.117
   H2O + 2,3,4,5-Tetrahydrodipicolinate + Succinyl-CoA -> CoA + N-Succinyl-2-L-amino-6-oxoheptanedioate  (cytosol)
   Genes: dapD

8. Succinyldiaminopimelate transaminase, EC 2.6.1.17
   2-Oxoglutarate + N-Succinyl-LL-2,6-diaminoheptanedioate <-> L-Glutamate + N-Succinyl-2-L-amino-6-oxoheptanedioate  (cytosol)
   Genes: argD

9. Homoserine kinase, EC 2.7.1.39
   ATP C10H12N5O13P3 + L-Homoserine -> ADP C10H12N5O10P2 + H+ + O-Phospho-L-homoserine  (cytosol)
   Genes: thrB

10. Threonine synthase, EC 4.2.3.1
   H2O + O-Phospho-L-homoserine -> Phosphate + L-Threonine  (cytosol)
   Genes: thrC

11. Threonine aldolase, EC 4.1.2.48, 4.1.2.5
   L-Threonine -> Acetaldehyde + Glycine  (cytosol)
   Genes: ltaE or glyA

12. Succinyl-diaminopimelate desuccinylase, EC 3.5.1.18
   H2O + N-Succinyl-LL-2,6-diaminoheptanedioate -> LL-2,6-Diaminoheptanedioate + Succinate  (cytosol)
   Genes: dapE

13. Diaminopimelate epimerase, EC 5.1.1.7
   LL-2,6-Diaminoheptanedioate <-> Meso-2,6-Diaminoheptanedioate  (cytosol)
   Genes: dapF

14. Diaminopimelate decarboxylase, EC 4.1.1.20
   Meso-2,6-Diaminoheptanedioate + H+ -> CO2 + L-Lysine  (cytosol)
   Genes: lysA

15. Lysine decarboxylase, EC 4.1.1.18
   L-Lysine + H+ -> 1,5-Diaminopentane + CO2  (cytosol)
   Genes: ldcC or cadA

16. Phospho-L-threonine phosphatase (periplasmic), EC 3.1.3
   H2O + L-Threonine O-3-phosphate -> L-Threonine + Phosphate  (periplasm)
   Genes: aphA

17. L-allo-Threonine Aldolase
   L-Allo-threonine -> Acetaldehyde + Glycine  (cytosol)
   Genes: ltaE or glyA

Genes: thrA, metL, lysC, gldA, lysA, dapF, dapB, dapA, asd, thrB, ldcC, cadA, dapE, argD, aphA, ltaE, glyA, thrC, dapD

Subsystem: Threonine and Lysine Metabolism